One subsystem of GCA_001729785.1 (dienerlab/2026_strain_course), a genome-scale metabolic model of an organism or community that the file does not name: 3 reactions and 2 genes.

reaction | equation | compartment | EC | gene rule | PMID
2-methyl-4-amino-5-hydroxymethylpyrimidine-diphosphate:4-methyl-5-(2-phosphoethyl)-thiazole 2-methyl-4-aminopyridine-5-methenyltransferase | 4-Methyl-5--2-phosphoethyl-thiazole + 4-Amino-2-methyl-5-diphosphomethylpyrimidine -> PPi + Thiamine phosphate | cytosol | 2.5.1.3 | CP017183_1_249 | -
ATP:thiamin-phosphate phosphotransferase | H+ + ATP + Thiamine phosphate -> TPP + ADP | cytosol | 2.7.4.16 | CP017183_1_934 | -
thiamine-phosphate diphosphorylase | H+ + 4-Amino-2-methyl-5-diphosphomethylpyrimidine + 2-(2-Carboxy-4-methylthiazol-5-yl)ethyl phosphate -> PPi + CO2 + Thiamine phosphate | cytosol | 2.5.1.3 | CP017183_1_249 | -

Subsystem: thiamine diphosphate biosynthesis I (E. coli)